One subsystem of iCV785 (rpazuki/Organisms-Of-Interest), a genome-scale metabolic model of an organism or community that the file does not name: 4 reactions and 4 genes.

- glycine + H+ + succinyl-CoA -> 5-amino-levulinate + CO2 + CoA in the cytosol. 5-AMINOLEVULINIC-ACID-SYNTHASE-RXN (EC 2.3.1.37), encoded by Rhimi1_1_234195.
- 2 5-amino-levulinate -> porphobilinogen + H+ + 2 H2O in the cytosol. PORPHOBILSYNTH-RXN (EC 4.2.1.24), encoded by Rhimi1_1_237297.
- 4 porphobilinogen + H2O -> 4 ammonia + hydroxymethylbilane + 4 H+ in the cytosol. OHMETHYLBILANESYN-RXN (EC 2.5.1.61), encoded by Rhimi1_1_21859.
- hydroxymethylbilane -> uroporphyrinogen-III + H2O in the cytosol. UROGENIIISYN-RXN (EC 4.2.1.75), encoded by Rhimi1_1_253253.

Subsystem: tetrapyrrole biosynthesis II (from glycine)